P1_H11 (Mvgnu/glyclact): Tyrosine, Tryptophan, and Phenylalanine Metabolism
Organism: an organism or community that the file does not name
23 reactions and 30 genes.
The model file names no subsystems; reactions are grouped by the subsystem or pathway that their identifiers have in BiGG, VMH, KEGG or MetaCyc, so a group may be only a fragment of its pathway.

1. Amidase, EC 3.5.1.11, 3.5.1.4
   H2O + 2 Phenylacetamide → Ammonium + Phenylacetic acid  (cytosol)
   Genes: NHGGOKFI_00334

2. 3-deoxy-D-arabino-heptulosonate 7-phosphate synthetase, EC 2.5.1.54
   D-Erythrose 4-phosphate + H2O + Phosphoenolpyruvate → 2-Dehydro-3-deoxy-D-arabino-heptonate 7-phosphate + Phosphate  (cytosol)
   Genes: NHGGOKFI_00505 or NHGGOKFI_00972 or NHGGOKFI_03988

3. 3-dehydroquinate synthase, EC 4.2.3.4
   2-Dehydro-3-deoxy-D-arabino-heptonate 7-phosphate → 3-Dehydroquinate + Phosphate  (cytosol)
   Genes: NHGGOKFI_00043 or NHGGOKFI_03401

4. 3-dehydroquinate dehydratase, irreversible, EC 4.2.1.10
   3-Dehydroquinate → 3-Dehydroshikimate + H2O  (cytosol)
   Genes: NHGGOKFI_01543 or NHGGOKFI_03957 or NHGGOKFI_03978

5. Shikimate dehydrogenase, EC 1.1.1.25, 1.1.1.282
   3-Dehydroshikimate + H+ + Nicotinamide adenine dinucleotide phosphate - reduced ⇌ Nicotinamide adenine dinucleotide phosphate + Shikimate  (cytosol)
   Genes: NHGGOKFI_04590

6. Shikimate kinase, EC 2.7.1.71
   ATP + Shikimate → ADP + H+ + Shikimate 5-phosphate  (cytosol)
   Genes: NHGGOKFI_00043 or NHGGOKFI_02918 or NHGGOKFI_03400

7. 3-phosphoshikimate 1-carboxyvinyltransferase, EC 2.5.1.19
   Phosphoenolpyruvate + Shikimate 5-phosphate ⇌ 5-O-(1-Carboxyvinyl)-3-phosphoshikimate + Phosphate  (cytosol)
   Genes: NHGGOKFI_00782

8. Chorismate synthase, EC 4.2.3.5
   5-O-(1-Carboxyvinyl)-3-phosphoshikimate → Chorismate + Phosphate  (cytosol)
   Genes: NHGGOKFI_02708

9. Anthranilate synthase, EC 4.1.3.27
   Chorismate + L-Glutamine → Anthranilate + L-Glutamate + H+ + Pyruvate  (cytosol)
   Genes: NHGGOKFI_00920 or (NHGGOKFI_03758 and NHGGOKFI_03759)

10. Anthranilate phosphoribosyltransferase, EC 2.4.2.18
   Anthranilate + 5-Phospho-alpha-D-ribose 1-diphosphate → Diphosphate + N-(5-Phospho-D-ribosyl)anthranilate  (cytosol)
   Genes: NHGGOKFI_00920 or NHGGOKFI_03759

11. Phosphoribosylanthranilate isomerase (irreversible), EC 5.3.1.24
   N-(5-Phospho-D-ribosyl)anthranilate → 1-(2-Carboxyphenylamino)-1-deoxy-D-ribulose 5-phosphate  (cytosol)
   Genes: NHGGOKFI_03760

12. Indole-3-glycerol-phosphate synthase, EC 4.1.1.48
   1-(2-Carboxyphenylamino)-1-deoxy-D-ribulose 5-phosphate + H+ → C'-(3-Indolyl)-glycerol 3-phosphate + CO2 + H2O  (cytosol)
   Genes: NHGGOKFI_03760

13. Tryptophan synthase (indoleglycerol phosphate), EC 4.2.1.20
   C'-(3-Indolyl)-glycerol 3-phosphate + L-Serine → Glyceraldehyde 3-phosphate + H2O + L-Tryptophan  (cytosol)
   Genes: NHGGOKFI_03761 or (NHGGOKFI_03761 and NHGGOKFI_03762)

14. Tryptophan synthase (indoleglycerol phosphate), EC 4.1.2.8, 4.2.1.20
   C'-(3-Indolyl)-glycerol 3-phosphate → Glyceraldehyde 3-phosphate + Indole  (cytosol)
   Genes: NHGGOKFI_03761 or (NHGGOKFI_03761 and NHGGOKFI_03762)

15. Tryptophan synthase (indole), EC 4.2.1.122, 4.2.1.20
   Indole + L-Serine → H2O + L-Tryptophan  (cytosol)
   Genes: NHGGOKFI_03761 or (NHGGOKFI_03761 and NHGGOKFI_03762)

16. Phenylalanine transaminase, EC 2.6.1.1, 2.6.1.5, 2.6.1.57, 2.6.1.9
   2-Oxoglutarate + L-Phenylalanine ⇌ L-Glutamate + Phenylpyruvate  (cytosol)
   Genes: NHGGOKFI_00763 or NHGGOKFI_01089 or NHGGOKFI_04177 or NHGGOKFI_04331

17. Tyrosine transaminase, EC 2.6.1.1, 2.6.1.5, 2.6.1.57, 2.6.1.9
   2-Oxoglutarate + L-Tyrosine ⇌ 3-(4-Hydroxyphenyl)pyruvate + L-Glutamate  (cytosol)
   Genes: NHGGOKFI_00763 or NHGGOKFI_01089 or NHGGOKFI_04177 or NHGGOKFI_04331

18. Chorismate mutase, EC 5.4.99.5
   Chorismate → Prephenate  (cytosol)
   Genes: NHGGOKFI_01153 or NHGGOKFI_03985 or NHGGOKFI_03987

19. Prephenate dehydrogenase, EC 1.3.1.12
   Nicotinamide adenine dinucleotide + Prephenate → 3-(4-Hydroxyphenyl)pyruvate + CO2 + Nicotinamide adenine dinucleotide - reduced  (cytosol)
   Genes: NHGGOKFI_03987

20. Prephenate dehydratase, EC 4.2.1.51, 4.2.1.91
   H+ + Prephenate → CO2 + H2O + Phenylpyruvate  (cytosol)
   Genes: NHGGOKFI_03985

21. Indole 3 pyruvate decarboxylase, EC 4.1.1.43, 4.1.1.74
   H+ + Indolepyruvate ⇌ CO2 + Indole 3 acetaldehyde  (cytosol)
   Genes: NHGGOKFI_04480

22. Aldehyde dehydrogenase  indole 3 acetaldehyde  NADP, EC 1.2.1.5
   H2O + Indole 3 acetaldehyde + Nicotinamide adenine dinucleotide phosphate → 2 H+ + Indole 3 acetate + Nicotinamide adenine dinucleotide phosphate - reduced  (cytosol)
   Genes: NHGGOKFI_01841

23. Phospho-L-tyrosine phosphatase (periplasmic)
   H2O + Phosphotyrosine → Phosphate + L-Tyrosine  (periplasm)
   Genes: NHGGOKFI_04176